# Microbial metabolism in diverse environments - Achromobacter spanius (part 1 of 3)
KEGG pathway asw01120
Organism: Achromobacter spanius (Prokaryotes > Bacteria > Betaproteobacteria > Achromobacter)
Derived from the reference map by orthology, which does not show that the pathway is active here.
Class: Pathway map

[Methylcitrate cycle (module M00982, complete in this genome)]
(1) Oxaloacetate + Propanoyl-CoA <=> 2-Methylcitrate. 2-Methylcitrate + CoA <=> Propanoyl-CoA + Oxaloacetate + H2O (R00931, EC 2.3.3.5). Catalysed by 2-methylcitrate synthase: CVS48_27930.
(2) 2-Methylcitrate <=> 2-Methyl-trans-aconitate. 2-Methylcitrate <=> 2-Methyl-trans-aconitate + H2O (R11263, EC 4.2.1.117). Catalysed by 2-methylcitrate dehydratase (2-methyl-trans-aconitate forming): acnD (CVS48_10145).
(3) 2-Methyl-trans-aconitate <=> (Z)-But-2-ene-1,2,3-tricarboxylate (R11264, EC 5.3.3.-). Catalysed by 2-methylaconitate isomerase: prpF (CVS48_10140).
- Alternative to steps 2-3: 2-Methylcitrate <=> (Z)-But-2-ene-1,2,3-tricarboxylate. 2-Methylcitrate <=> (Z)-But-2-ene-1,2,3-tricarboxylate + H2O (R04424, EC 4.2.1.79). Catalysed by 2-methylcitrate dehydratase: CVS48_27935.
(4) (Z)-But-2-ene-1,2,3-tricarboxylate <=> (2S,3R)-3-Hydroxybutane-1,2,3-tricarboxylate. (2S,3R)-3-Hydroxybutane-1,2,3-tricarboxylate <=> (Z)-But-2-ene-1,2,3-tricarboxylate + H2O (R04425, EC 4.2.1.99). Catalysed by aconitate hydratase 2 / 2-methylisocitrate dehydratase: acnB (CVS48_23475); aconitate hydratase A / 2-methylisocitrate dehydratase: acnA (CVS48_12260), acnA (CVS48_23530).
(5) (2S,3R)-3-Hydroxybutane-1,2,3-tricarboxylate <=> Succinate. (2S,3R)-3-Hydroxybutane-1,2,3-tricarboxylate <=> Pyruvate + Succinate (R00409, EC 4.1.3.30). Catalysed by isocitrate/methylisocitrate lyase: CVS48_23215; methylisocitrate lyase: CVS48_27925.
(6) Succinate <=> Fumarate. Quinone + Succinate <=> Hydroquinone + Fumarate (R02164, EC 1.3.5.1). Catalysed by succinate dehydrogenase flavoprotein subunit: CVS48_27900; succinate dehydrogenase iron-sulfur subunit: sdhB (CVS48_27895); succinate dehydrogenase cytochrome b subunit: sdhC (CVS48_27910); succinate dehydrogenase membrane anchor subunit: sdhD (CVS48_27905).
(7) Fumarate <=> (S)-Malate. (S)-Malate <=> Fumarate + H2O (R01082, EC 4.2.1.2). Catalysed by fumarate hydratase, class I: CVS48_01935, CVS48_11805; fumarate hydratase, class II: fumC (CVS48_01790).
(8) (S)-Malate <=> Oxaloacetate. (S)-Malate + NAD+ <=> Oxaloacetate + NADH + H+ (R00342, EC 1.1.1.37). Catalysed by malate dehydrogenase: CVS48_27920.

[Nicotinate degradation, nicotinate => fumarate (module M00622, complete in this genome)]
(1) Nicotinate <=> 6-Hydroxynicotinate. Nicotinate + H2O + 2 Ferricytochrome <=> 6-Hydroxynicotinate + 2 Ferrocytochrome + 2 H+ (R09473, EC 1.17.2.1). Catalysed by nicotinate dehydrogenase subunit A: CVS48_09665; nicotinate dehydrogenase subunit B: CVS48_09635, CVS48_09670.
(2) 6-Hydroxynicotinate <=> 2,5-Dihydroxypyridine. 6-Hydroxynicotinate + NADH + Oxygen + H+ <=> 2,5-Dihydroxypyridine + NAD+ + CO2 + H2O (R08764, EC 1.14.13.114). Catalysed by 6-hydroxynicotinate 3-monooxygenase: CVS48_09660.
(3) 2,5-Dihydroxypyridine <=> N-Formylmaleamic acid. 2,5-Dihydroxypyridine + Oxygen <=> N-Formylmaleamic acid (R09125, EC 1.13.11.9). Catalysed by 2,5-dihydroxypyridine 5,6-dioxygenase: CVS48_09645.
(4) N-Formylmaleamic acid <=> Maleamate. N-Formylmaleamic acid + H2O <=> Maleamate + Formate (R09126, EC 3.5.1.106). Catalysed by N-formylmaleamate deformylase: CVS48_09650.
(5) Maleamate <=> Maleic acid. Maleic acid + Ammonia <=> Maleamate + H2O (R03540, EC 3.5.1.107). Catalysed by maleamate amidohydrolase: CVS48_09640.
(6) Maleic acid <=> Fumarate (R01087, EC 5.2.1.1). Catalysed by maleate isomerase: CVS48_09655.

[Ectoine biosynthesis, aspartate => ectoine (module M00033, complete in this genome)]
(1) L-Aspartate <=> 4-Phospho-L-aspartate. ATP + L-Aspartate <=> ADP + 4-Phospho-L-aspartate (R00480, EC 2.7.2.4). Catalysed by aspartate kinase: CVS48_24035.
(2) 4-Phospho-L-aspartate <=> L-Aspartate 4-semialdehyde. L-Aspartate 4-semialdehyde + Orthophosphate + NADP+ <=> 4-Phospho-L-aspartate + NADPH + H+ (R02291, EC 1.2.1.11). Catalysed by aspartate-semialdehyde dehydrogenase: asd (CVS48_14975).
(3) L-Aspartate 4-semialdehyde <=> L-2,4-Diaminobutanoate. L-Glutamate + L-Aspartate 4-semialdehyde <=> 2-Oxoglutarate + L-2,4-Diaminobutanoate (R06977, EC 2.6.1.76). Catalysed by diaminobutyrate-2-oxoglutarate transaminase: ectB (CVS48_14520).
(4) L-2,4-Diaminobutanoate <=> N(gamma)-Acetyldiaminobutyrate. L-2,4-Diaminobutanoate + Acetyl-CoA <=> N(gamma)-Acetyldiaminobutyrate + CoA (R06978, EC 2.3.1.178). Catalysed by L-2,4-diaminobutyric acid acetyltransferase: ectA (CVS48_14515).
(5) N(gamma)-Acetyldiaminobutyrate <=> Ectoine. N(gamma)-Acetyldiaminobutyrate <=> H2O + Ectoine (R06979, EC 4.2.1.108). Catalysed by L-ectoine synthase: ectC (CVS48_14525).

[Pentose phosphate pathway, non-oxidative phase, fructose-6P => ribose-5P (module M00007, complete in this genome)]
(1) D-Fructose 6-phosphate + D-Glyceraldehyde 3-phosphate <=> D-Erythrose 4-phosphate + D-Xylulose 5-phosphate (R01067, EC 2.2.1.1). Catalysed by transketolase: tkt (CVS48_13130), CVS48_14170, CVS48_14175.
(2) D-Erythrose 4-phosphate + D-Fructose 6-phosphate <=> Sedoheptulose 7-phosphate + D-Glyceraldehyde 3-phosphate. Sedoheptulose 7-phosphate + D-Glyceraldehyde 3-phosphate <=> D-Erythrose 4-phosphate + D-Fructose 6-phosphate (R08575, EC 2.2.1.2). Catalysed by transaldolase: tal (CVS48_13785).
(3) Sedoheptulose 7-phosphate + D-Glyceraldehyde 3-phosphate <=> D-Ribose 5-phosphate + D-Xylulose 5-phosphate (R01641, EC 2.2.1.1). Catalysed by transketolase: tkt, CVS48_14170, CVS48_14175.
(4) D-Xylulose 5-phosphate <=> D-Ribulose 5-phosphate. D-Ribulose 5-phosphate <=> D-Xylulose 5-phosphate (R01529, EC 5.1.3.1). Catalysed by ribulose-phosphate 3-epimerase: CVS48_04225.
(5) D-Ribulose 5-phosphate <=> D-Ribose 5-phosphate. D-Ribose 5-phosphate <=> D-Ribulose 5-phosphate (R01056, EC 5.3.1.6). Catalysed by ribose 5-phosphate isomerase A: CVS48_26205.

[Dissimilatory nitrate reduction, nitrate => ammonia (module M00530, complete in this genome)]
(1) Nitrate => Nitrite. Nitrite + Acceptor + H2O <=> Nitrate + Reduced acceptor (R00798, EC 1.7.99.-). Catalysed by assimilatory nitrate reductase catalytic subunit: CVS48_13060; nitrate reductase (cytochrome): CVS48_15760; nitrate reductase (cytochrome), electron transfer subunit: CVS48_15755. Alternatively: 2 Ferrocytochrome + Nitrate <=> 2 Ferricytochrome + Nitrite + H2O (R03071, EC 1.9.6.1). Catalysed by nitrate reductase (cytochrome): CVS48_15760.
(2) Nitrite <=> Ammonia. Ammonia + 3 NAD+ + 2 H2O <=> Nitrite + 3 NADH + 3 H+ (R00787, EC 1.7.1.15, 1.7.1.4). Catalysed by nitrite reductase (NADH) large subunit: CVS48_21370; nitrite reductase (NADH) small subunit: nirD (CVS48_21375); nitrite reductase [NAD(P)H] large subunit: CVS48_13055.

[Phosphate acetyltransferase-acetate kinase pathway, acetyl-CoA => acetate (module M00579, complete in this genome)]
(1) Acetyl-CoA <=> Acetyl phosphate. Acetyl-CoA + Orthophosphate <=> CoA + Acetyl phosphate (R00230, EC 2.3.1.8). Catalysed by phosphate acetyltransferase: CVS48_13165.
(2) Acetyl phosphate <=> Acetate. ATP + Acetate <=> ADP + Acetyl phosphate (R00315, EC 2.7.2.1). Catalysed by acetate kinase: CVS48_13160.

[Reductive pentose phosphate cycle (Calvin cycle) (module M00165, partly present)]
(1) CO2 + D-Ribulose 1,5-bisphosphate <=> 3-Phospho-D-glycerate. Reaction R00024. No gene is listed for this step.
(2) 3-Phospho-D-glycerate <=> 3-Phospho-D-glyceroyl phosphate. ATP + 3-Phospho-D-glycerate <=> ADP + 3-Phospho-D-glyceroyl phosphate (R01512, EC 2.7.2.3). Catalysed by phosphoglycerate kinase: pgk (CVS48_13140).
(3) 3-Phospho-D-glyceroyl phosphate <=> D-Glyceraldehyde 3-phosphate. D-Glyceraldehyde 3-phosphate + Orthophosphate + NAD+ <=> 3-Phospho-D-glyceroyl phosphate + NADH + H+ (R01061, EC 1.2.1.12). Catalysed by glyceraldehyde 3-phosphate dehydrogenase (phosphorylating): gap (CVS48_13135).
(4) D-Glyceraldehyde 3-phosphate <=> Glycerone phosphate (R01015, EC 5.3.1.1). Catalysed by triosephosphate isomerase (TIM): CVS48_29030.
(5) D-Glyceraldehyde 3-phosphate + Glycerone phosphate <=> D-Fructose 1,6-bisphosphate. D-Fructose 1,6-bisphosphate <=> Glycerone phosphate + D-Glyceraldehyde 3-phosphate (R01068, EC 4.1.2.13). Catalysed by fructose-bisphosphate aldolase, class II: CVS48_13400.
(6) D-Fructose 1,6-bisphosphate <=> D-Fructose 6-phosphate. D-Fructose 1,6-bisphosphate + H2O <=> D-Fructose 6-phosphate + Orthophosphate (R00762, EC 3.1.3.11). Catalysed by fructose-1,6-bisphosphatase I: CVS48_26685.
(7) D-Fructose 6-phosphate + D-Glyceraldehyde 3-phosphate <=> D-Erythrose 4-phosphate + D-Xylulose 5-phosphate. Reaction R01067 (tkt, CVS48_14170, CVS48_14175), as in step 1 of module M00007.
(8) D-Erythrose 4-phosphate + Glycerone phosphate <=> Sedoheptulose 1,7-bisphosphate. Sedoheptulose 1,7-bisphosphate <=> Glycerone phosphate + D-Erythrose 4-phosphate (R01829, EC 4.1.2.13). Catalysed by fructose-bisphosphate aldolase, class II: CVS48_13400.
(9) From the product of step 7: D-Erythrose 4-phosphate + D-Fructose 6-phosphate <=> Sedoheptulose 7-phosphate + D-Glyceraldehyde 3-phosphate. Reaction R08575 (tal), as in step 2 of module M00007.
(10) From the product of step 8: Sedoheptulose 1,7-bisphosphate <=> Sedoheptulose 7-phosphate. Reaction R01845. No gene is listed for this step.
(11) Sedoheptulose 7-phosphate + D-Glyceraldehyde 3-phosphate <=> D-Ribose 5-phosphate + D-Xylulose 5-phosphate. Reaction R01641 (tkt, CVS48_14170, CVS48_14175), as in step 3 of module M00007.
(12) D-Ribose 5-phosphate <=> D-Ribulose 5-phosphate. Reaction R01056 (CVS48_26205), as in step 5 of module M00007.
(13) From the product of step 11: D-Xylulose 5-phosphate <=> D-Ribulose 5-phosphate. Reaction R01529 (CVS48_04225), as in step 4 of module M00007.
(14) D-Ribulose 5-phosphate <=> D-Ribulose 1,5-bisphosphate. Reaction R01523. No gene is listed for this step.

[Reductive citrate cycle (Arnon-Buchanan cycle) (module M00173, partly present)]
(1) Acetyl-CoA <=> Pyruvate. Reaction R01196 or R10866. No gene is listed for this step.
(2) Pyruvate <=> Phosphoenolpyruvate. ATP + Pyruvate + H2O <=> AMP + Phosphoenolpyruvate + Orthophosphate (R00199, EC 2.7.9.2). Catalysed by pyruvate, water dikinase: CVS48_17215.
(3) Phosphoenolpyruvate <=> Oxaloacetate. Orthophosphate + Oxaloacetate <=> H2O + Phosphoenolpyruvate + CO2 (R00345, EC 4.1.1.31). Catalysed by phosphoenolpyruvate carboxylase: CVS48_09230.
(4) Oxaloacetate <=> (S)-Malate. Reaction R00342 (CVS48_27920), as in step 8 of module M00982.
(5) (S)-Malate <=> Fumarate. Reaction R01082 (CVS48_01935, CVS48_11805, fumC), as in step 7 of module M00982.
(6) Fumarate <=> Succinate. Reaction R02164 (CVS48_27900, sdhB, sdhC, sdhD), as in step 6 of module M00982.
(7) Succinate <=> Succinyl-CoA. ATP + Succinate + CoA <=> ADP + Orthophosphate + Succinyl-CoA (R00405, EC 6.2.1.5). Catalysed by succinyl-CoA synthetase alpha subunit: CVS48_26815; succinyl-CoA synthetase beta subunit: CVS48_26820.
(8) Succinyl-CoA <=> 2-Oxoglutarate. Reaction R01197. No gene is listed for this step.
(9) 2-Oxoglutarate <=> Isocitrate. Isocitrate + NADP+ <=> 2-Oxoglutarate + CO2 + NADPH + H+ (R00267, EC 1.1.1.42). Catalysed by isocitrate dehydrogenase: CVS48_00350, CVS48_18030.
(10) Isocitrate <=> cis-Aconitate. Isocitrate <=> cis-Aconitate + H2O (R01900, EC 4.2.1.3). Catalysed by aconitate hydratase: acnA; aconitate hydratase 2 / 2-methylisocitrate dehydratase: acnB.
(11) cis-Aconitate <=> Citrate. Citrate <=> cis-Aconitate + H2O (R01325, EC 4.2.1.3). Catalysed by aconitate hydratase: acnA; aconitate hydratase 2 / 2-methylisocitrate dehydratase: acnB.
(12) Citrate <=> (3S)-Citryl-CoA. Reaction R01322. No gene is listed for this step.
(13) (3S)-Citryl-CoA <=> Oxaloacetate + Acetyl-CoA. Reaction R00354. No gene is listed for this step.

[Pentose phosphate pathway (Pentose phosphate cycle) (module M00004, partly present)]
(1) beta-D-Glucose 6-phosphate <=> D-Glucono-1,5-lactone 6-phosphate. Reaction R02736 or R10907. No gene is listed for this step.
(2) D-Glucono-1,5-lactone 6-phosphate <=> 6-Phospho-D-gluconate. D-Glucono-1,5-lactone 6-phosphate + H2O <=> 6-Phospho-D-gluconate (R02035, EC 3.1.1.31). Catalysed by 6-phosphogluconolactonase: CVS48_12250, CVS48_23040.
(3) 6-Phospho-D-gluconate <=> D-Ribulose 5-phosphate. Reaction R01528 or R10221. No gene is listed for this step.
(4) D-Ribulose 5-phosphate <=> D-Xylulose 5-phosphate. Reaction R01529 (CVS48_04225), as in step 4 of module M00007.
(5) From the product of step 3: D-Ribulose 5-phosphate <=> D-Ribose 5-phosphate. Reaction R01056 (CVS48_26205), as in step 5 of module M00007.
(6) D-Ribose 5-phosphate + D-Xylulose 5-phosphate <=> Sedoheptulose 7-phosphate + D-Glyceraldehyde 3-phosphate. Reaction R01641 (tkt, CVS48_14170, CVS48_14175), as in step 3 of module M00007.
(7) Sedoheptulose 7-phosphate + D-Glyceraldehyde 3-phosphate <=> D-Erythrose 4-phosphate + D-Fructose 6-phosphate. Reaction R08575 (tal), as in step 2 of module M00007.
(8) D-Erythrose 4-phosphate + D-Xylulose 5-phosphate <=> D-Fructose 6-phosphate + D-Glyceraldehyde 3-phosphate. Reaction R01067 (tkt, CVS48_14170, CVS48_14175), as in step 1 of module M00007.
(9) D-Fructose 6-phosphate <=> alpha-D-Glucose 6-phosphate. alpha-D-Glucose 6-phosphate <=> D-Fructose 6-phosphate (R13199, EC 5.3.1.9). Catalysed by glucose-6-phosphate isomerase: CVS48_10720, CVS48_23730.
(10) alpha-D-Glucose 6-phosphate <=> beta-D-Glucose 6-phosphate (R02739, EC 5.3.1.9). Catalysed by glucose-6-phosphate isomerase: CVS48_10720, CVS48_23730.

[Formaldehyde assimilation, serine pathway (module M00346, partly present)]
(1) Glycine <=> L-Serine. 5,10-Methylenetetrahydrofolate + Glycine + H2O <=> Tetrahydrofolate + L-Serine (R00945, EC 2.1.2.1). Catalysed by glycine hydroxymethyltransferase: glyA (CVS48_01175), glyA (CVS48_02970).
(2) L-Serine <=> Hydroxypyruvate. L-Serine + Glyoxylate <=> Hydroxypyruvate + Glycine (R00588, EC 2.6.1.45). Catalysed by alanine-glyoxylate transaminase / serine-glyoxylate transaminase / serine-pyruvate transaminase: CVS48_20325.
(3) Hydroxypyruvate <=> D-Glycerate. D-Glycerate + NAD+ <=> Hydroxypyruvate + NADH + H+ (R01388, EC 1.1.1.81). Catalysed by glyoxylate/hydroxypyruvate reductase: CVS48_02640, CVS48_05910, CVS48_10010.
(4) D-Glycerate <=> 2-Phospho-D-glycerate. D-Glycerate + ATP <=> 2-Phospho-D-glycerate + ADP (R08572, EC 2.7.1.165). Catalysed by glycerate 2-kinase: CVS48_02000.
(5) 2-Phospho-D-glycerate <=> Phosphoenolpyruvate. 2-Phospho-D-glycerate <=> Phosphoenolpyruvate + H2O (R00658, EC 4.2.1.11). Catalysed by enolase 1/2/3: CVS48_27990.
(6) Phosphoenolpyruvate <=> Oxaloacetate. Reaction R00345 (CVS48_09230), as in step 3 of module M00173.
(7) Oxaloacetate <=> (S)-Malate. Reaction R00342 (CVS48_27920), as in step 8 of module M00982.
(8) (S)-Malate <=> L-Malyl-CoA. Reaction R01256. No gene is listed for this step.
(9) L-Malyl-CoA <=> Glyoxylate. Reaction R00473. No gene is listed for this step.
(10) Glyoxylate <=> Glycine. Reaction R00588 (CVS48_20325), as in step 2 of module M00346.

[Phenylacetate degradation, phenylaxetate => acetyl-CoA/succinyl-CoA (module M00878, partly present)]
(1) Phenylacetic acid <=> Phenylacetyl-CoA. ATP + Phenylacetic acid + CoA <=> AMP + Diphosphate + Phenylacetyl-CoA (R02539, EC 6.2.1.30). Catalysed by phenylacetate-CoA ligase: paaF (CVS48_27270).
(2) Phenylacetyl-CoA <=> 2-(1,2-Epoxy-1,2-dihydrophenyl)acetyl-CoA. Phenylacetyl-CoA + Oxygen + NADPH + H+ <=> 2-(1,2-Epoxy-1,2-dihydrophenyl)acetyl-CoA + H2O + NADP+ (R09838, EC 1.14.13.149). Catalysed by ring-1,2-phenylacetyl-CoA epoxidase subunit PaaA: CVS48_27310; ring-1,2-phenylacetyl-CoA epoxidase subunit PaaB: CVS48_27305; ring-1,2-phenylacetyl-CoA epoxidase subunit PaaC: paaI (CVS48_27300); ring-1,2-phenylacetyl-CoA epoxidase subunit PaaD: paaJ (CVS48_27295); ring-1,2-phenylacetyl-CoA epoxidase subunit PaaE: paaK (CVS48_27290).
(3) 2-(1,2-Epoxy-1,2-dihydrophenyl)acetyl-CoA <=> 2-Oxepin-2(3H)-ylideneacetyl-CoA (R09837, EC 5.3.3.18). Catalysed by 2-(1,2-epoxy-1,2-dihydrophenyl)acetyl-CoA isomerase: CVS48_01870, CVS48_21870, paaB (CVS48_27280).
(4) 2-Oxepin-2(3H)-ylideneacetyl-CoA <=> 3-Oxo-5,6-dehydrosuberyl-CoA semialdehyde. Reaction R09836. No gene is listed for this step.
(5) 3-Oxo-5,6-dehydrosuberyl-CoA semialdehyde <=> 3-Oxo-5,6-dehydrosuberyl-CoA. Reaction R09820. No gene is listed for this step.
(6) 3-Oxo-5,6-dehydrosuberyl-CoA <=> 5-Carboxy-2-pentenoyl-CoA. 3-Oxo-5,6-dehydrosuberyl-CoA + CoA <=> 5-Carboxy-2-pentenoyl-CoA + Acetyl-CoA (R09839, EC 2.3.1.223). Catalysed by 2-(1,2-epoxy-1,2-dihydrophenyl)acetyl-CoA isomerase: CVS48_01870, CVS48_21870, paaB.
(7) 5-Carboxy-2-pentenoyl-CoA <=> (3S)-3-Hydroxyadipyl-CoA. 5-Carboxy-2-pentenoyl-CoA + H2O <=> (3S)-3-Hydroxyadipyl-CoA (R06942, EC 4.2.1.17). Catalysed by enoyl-CoA hydratase: CVS48_04135; 3-hydroxyacyl-CoA dehydrogenase / enoyl-CoA hydratase / 3-hydroxybutyryl-CoA epimerase: CVS48_23850.
(8) (3S)-3-Hydroxyadipyl-CoA <=> 3-Oxoadipyl-CoA. (3S)-3-Hydroxyadipyl-CoA + NAD+ <=> 3-Oxoadipyl-CoA + NADH + H+ (R06941, EC 1.1.1.157, 1.1.1.35). Catalysed by 3-hydroxybutyryl-CoA dehydrogenase: CVS48_03955, CVS48_09225, CVS48_15780, CVS48_23020; 3-hydroxyacyl-CoA dehydrogenase / enoyl-CoA hydratase / 3-hydroxybutyryl-CoA epimerase: CVS48_23850.
(9) 3-Oxoadipyl-CoA <=> Succinyl-CoA. Succinyl-CoA + Acetyl-CoA <=> CoA + 3-Oxoadipyl-CoA (R00829, EC 2.3.1.16, 2.3.1.174). Catalysed by acetyl-CoA acyltransferase: CVS48_08650, CVS48_20605, CVS48_21835, CVS48_23865; 3-oxoadipyl-CoA thiolase: pcaF (CVS48_22430).

[Homoprotocatechuate degradation, homoprotocatechuate => 2-oxohept-3-enedioate (module M00533, partly present)]
(1) 3,4-Dihydroxyphenylacetate <=> 2-Hydroxy-5-carboxymethylmuconate semialdehyde. 3,4-Dihydroxyphenylacetate + Oxygen <=> 2-Hydroxy-5-carboxymethylmuconate semialdehyde (R03303, EC 1.13.11.15). Catalysed by 3,4-dihydroxyphenylacetate 2,3-dioxygenase: hpaD (CVS48_22585).
(2) 2-Hydroxy-5-carboxymethylmuconate semialdehyde <=> 5-Carboxymethyl-2-hydroxymuconate. 2-Hydroxy-5-carboxymethylmuconate semialdehyde + NAD+ + H2O <=> 5-Carboxymethyl-2-hydroxymuconate + NADH + H+ (R04418, EC 1.2.1.60). Catalysed by 5-carboxymethyl-2-hydroxymuconic-semialdehyde dehydrogenase: hpaE (CVS48_22590).
(3) 5-Carboxymethyl-2-hydroxymuconate <=> 5-Carboxy-2-oxohept-3-enedioate. Reaction R04379. No gene is listed for this step.
(4) 5-Carboxy-2-oxohept-3-enedioate <=> 2-Hydroxyhepta-2,4-dienedioate. 5-Carboxy-2-oxohept-3-enedioate <=> 2-Hydroxyhepta-2,4-dienedioate + CO2 (R04380, EC 4.1.1.68). Catalysed by 5-oxopent-3-ene-1,2,5-tricarboxylate decarboxylase / 2-hydroxyhepta-2,4-diene-1,7-dioate isomerase: CVS48_22595, CVS48_22600.
(5) 2-Hydroxyhepta-2,4-dienedioate <=> 2-Oxohept-3-enedioate. 2-Oxohept-3-enedioate <=> 2-Hydroxyhepta-2,4-dienedioate (R04134, EC 5.3.3.-). Catalysed by 5-oxopent-3-ene-1,2,5-tricarboxylate decarboxylase / 2-hydroxyhepta-2,4-diene-1,7-dioate isomerase: CVS48_22595, CVS48_22600.

[Semi-phosphorylative Entner-Doudoroff pathway, gluconate => glycerate-3P (module M00308, partly present)]
(1) D-Gluconic acid <=> 2-Dehydro-3-deoxy-D-gluconate. Reaction R01538. No gene is listed for this step.
(2) 2-Dehydro-3-deoxy-D-gluconate <=> 2-Dehydro-3-deoxy-6-phospho-D-gluconate. ATP + 2-Dehydro-3-deoxy-D-gluconate <=> ADP + 2-Dehydro-3-deoxy-6-phospho-D-gluconate (R01541, EC 2.7.1.45). Catalysed by 2-dehydro-3-deoxygluconokinase: CVS48_01640.
(3) 2-Dehydro-3-deoxy-6-phospho-D-gluconate <=> D-Glyceraldehyde 3-phosphate + Pyruvate (R05605, EC 4.1.2.14). Catalysed by 2-dehydro-3-deoxyphosphogluconate aldolase / (4S)-4-hydroxy-2-oxoglutarate aldolase: CVS48_01645.
(4) D-Glyceraldehyde 3-phosphate <=> 3-Phospho-D-glyceroyl phosphate. Reaction R01061 (gap), as in step 3 of module M00165.
(5) 3-Phospho-D-glyceroyl phosphate <=> 3-Phospho-D-glycerate. Reaction R01512 (pgk), as in step 2 of module M00165.

[Assimilatory sulfate reduction, sulfate => H2S (module M00176, partly present)]
(1) Sulfate <=> Adenylyl sulfate. ATP + Sulfate <=> Diphosphate + Adenylyl sulfate (R00529, EC 2.7.7.4). Catalysed by sulfate adenylyltransferase subunit 1: CVS48_27370; sulfate adenylyltransferase subunit 2: CVS48_27375.
(2) Adenylyl sulfate <=> 3'-Phosphoadenylyl sulfate. Reaction R00509. No gene is listed for this step.
(3) 3'-Phosphoadenylyl sulfate <=> Sulfite. Thioredoxin + 3'-Phosphoadenylyl sulfate <=> Thioredoxin disulfide + Sulfite + Adenosine 3',5'-bisphosphate (R02021, EC 1.8.4.8). Catalysed by phosphoadenosine phosphosulfate reductase: CVS48_27380.
(4) Sulfite <=> Hydrogen sulfide. Hydrogen sulfide + 3 NADP+ + 3 H2O <=> Sulfite + 3 NADPH + 3 H+ (R00858, EC 1.8.1.2). Catalysed by sulfite reductase (NADPH) flavoprotein alpha-component: CVS48_22665; sulfite reductase (NADPH) hemoprotein beta-component: CVS48_09140.

[Catechol ortho-cleavage, catechol => 3-oxoadipate (module M00568, partly present)]
(1) Catechol <=> cis,cis-Muconate. Reaction R00817. No gene is listed for this step.
(2) cis,cis-Muconate <=> (S)-5-Oxo-2,5-dihydrofuran-2-acetate (R06989, EC 5.5.1.1). Catalysed by muconate cycloisomerase: CVS48_17775.
(3) (S)-5-Oxo-2,5-dihydrofuran-2-acetate <=> 2-Oxo-2,3-dihydrofuran-5-acetate (R06990, EC 5.3.3.4). Catalysed by muconolactone D-isomerase: catC (CVS48_09195).
(4) 2-Oxo-2,3-dihydrofuran-5-acetate <=> 3-Oxoadipate. 2-Oxo-2,3-dihydrofuran-5-acetate + H2O <=> 3-Oxoadipate (R02991, EC 3.1.1.24). Catalysed by 3-oxoadipate enol-lactonase: pcaD (CVS48_09185).

[Dimethylsulfoniopropionate (DMSP) degradation, demethylation pathway, DMSP => methanethiol (module M00990, partly present)]
(1) S,S-Dimethyl-beta-propiothetin <=> 3-(Methylthio)propanoate. Reaction R10333. No gene is listed for this step.
(2) 3-(Methylthio)propanoate <=> 3-(Methylthio)propanoyl-CoA. ATP + 3-(Methylthio)propanoate + CoA <=> AMP + Diphosphate + 3-(Methylthio)propanoyl-CoA (R10820, EC 6.2.1.44). Catalysed by 3-(methylthio)propionyl---CoA ligase: CVS48_01195, CVS48_15570.
(3) 3-(Methylthio)propanoyl-CoA <=> 3-(Methylthio)acryloyl-CoA. 3-(Methylthio)propanoyl-CoA + Acceptor <=> 3-(Methylthio)acryloyl-CoA + Reduced acceptor (R11130, EC 1.3.99.41). Catalysed by 3-(methylsulfanyl)propanoyl-CoA dehydrogenase: CVS48_15565, CVS48_27410.
(4) 3-(Methylthio)acryloyl-CoA <=> Methanethiol + Acetaldehyde. Reaction R10936. No gene is listed for this step.

[Further reactions]
- Acetyl-CoA <=> Malonyl-CoA. ATP + Acetyl-CoA + HCO3- <=> ADP + Orthophosphate + Malonyl-CoA (R00742, EC 6.4.1.2). Catalysed by acetyl-CoA carboxylase, biotin carboxylase subunit: accC (CVS48_03180); acetyl-CoA carboxylase carboxyl transferase subunit alpha: CVS48_24045; acetyl-CoA carboxylase carboxyl transferase subunit beta: CVS48_28390; acetyl-CoA carboxylase biotin carboxyl carrier protein: CVS48_03185; acetyl-CoA/propionyl-CoA/long-chain acyl-CoA carboxylase, biotin carboxylase, biotin carboxyl carrier protein: CVS48_18480.
- 3-Hydroxypropionyl-CoA <=> Propenoyl-CoA. 3-Hydroxypropionyl-CoA <=> Propenoyl-CoA + H2O (R03045, EC 4.2.1.17). Catalysed by enoyl-CoA hydratase: CVS48_04135; 3-hydroxyacyl-CoA dehydrogenase / enoyl-CoA hydratase / 3-hydroxybutyryl-CoA epimerase: CVS48_23850.
- Propenoyl-CoA <=> Propanoyl-CoA. Propanoyl-CoA + NADP+ <=> Propenoyl-CoA + NADPH + H+ (R00919, EC 1.3.1.-). Catalysed by acrylyl-CoA reductase (NADPH): CVS48_09760.
- Propanoyl-CoA <=> (S)-Methylmalonyl-CoA. ATP + Propanoyl-CoA + HCO3- <=> ADP + Orthophosphate + (S)-Methylmalonyl-CoA (R01859, EC 6.4.1.3). Catalysed by acetyl-CoA/propionyl-CoA/long-chain acyl-CoA carboxylase, biotin carboxylase, biotin carboxyl carrier protein: CVS48_18480.
- Crotonoyl-CoA <=> (S)-3-Hydroxybutanoyl-CoA. (S)-3-Hydroxybutanoyl-CoA <=> Crotonoyl-CoA + H2O (R03026, EC 4.2.1.17). Catalysed by enoyl-CoA hydratase: CVS48_04135; 3-hydroxyacyl-CoA dehydrogenase / enoyl-CoA hydratase / 3-hydroxybutyryl-CoA epimerase: CVS48_23850.
- (S)-3-Hydroxybutanoyl-CoA <=> Acetoacetyl-CoA. (S)-3-Hydroxybutanoyl-CoA + NAD+ <=> Acetoacetyl-CoA + NADH + H+ (R01975, EC 1.1.1.35). Catalysed by 3-hydroxyacyl-CoA dehydrogenase / enoyl-CoA hydratase / 3-hydroxybutyryl-CoA epimerase: CVS48_23850; 3-hydroxyacyl-CoA dehydrogenase: CVS48_20600, CVS48_23860, CVS48_25570.
- Acetoacetyl-CoA <=> Acetyl-CoA. 2 Acetyl-CoA <=> CoA + Acetoacetyl-CoA (R00238, EC 2.3.1.16, 2.3.1.9). Catalysed by acetyl-CoA C-acetyltransferase: CVS48_05515, CVS48_08650, CVS48_20605, CVS48_23430, CVS48_23845; acetyl-CoA acyltransferase: CVS48_08650, CVS48_20605, CVS48_21835, CVS48_23865.
- 2-Hydroxymuconate semialdehyde <=> 2-Hydroxymuconate. 2-Hydroxymuconate semialdehyde + NAD+ + H2O <=> 2-Hydroxymuconate + NADH + H+ (R02762, EC 1.2.1.85). Catalysed by aminomuconate-semialdehyde/2-hydroxymuconate-6-semialdehyde dehydrogenase: CVS48_11355.
- 2-Hydroxymuconate <=> gamma-Oxalocrotonate (R03966, EC 5.3.2.6). Catalysed by 4-oxalocrotonate tautomerase: CVS48_20775, CVS48_25910, CVS48_27140.
- 2-Hydroxy-5-methyl-cis,cis-muconic semialdehyde <=> 2-Hydroxy-5-methyl-cis,cis-muconate. 2-Hydroxy-5-methyl-cis,cis-muconic semialdehyde + NAD+ + H2O <=> 2-Hydroxy-5-methyl-cis,cis-muconate + NADH + H+ (R05353, EC 1.2.1.85). Catalysed by aminomuconate-semialdehyde/2-hydroxymuconate-6-semialdehyde dehydrogenase: CVS48_11355.
- 2-Hydroxy-5-methyl-cis,cis-muconate <=> 2-Oxo-5-methyl-cis-muconate (R05389, EC 5.3.2.6). Catalysed by 4-oxalocrotonate tautomerase: CVS48_20775, CVS48_25910, CVS48_27140.
- Acetoacetyl-CoA <=> (R)-3-Hydroxybutanoyl-CoA. (R)-3-Hydroxybutanoyl-CoA + NADP+ <=> Acetoacetyl-CoA + NADPH + H+ (R01977, EC 1.1.1.36). Catalysed by acetoacetyl-CoA reductase: CVS48_10450, CVS48_27675, CVS48_28880.
- Oxaloacetate + Acetyl-CoA <=> Citrate. Citrate + CoA <=> Acetyl-CoA + H2O + Oxaloacetate (R00351, EC 2.3.3.1, 2.3.3.5). Catalysed by citrate synthase: CVS48_09115, gltA (CVS48_27885); 2-methylcitrate synthase: CVS48_27930.
- Isocitrate <=> Oxalosuccinate. Isocitrate + NADP+ <=> Oxalosuccinate + NADPH + H+ (R01899, EC 1.1.1.42). Catalysed by isocitrate dehydrogenase: CVS48_00350, CVS48_18030.
- Oxalosuccinate <=> 2-Oxoglutarate. Oxalosuccinate <=> 2-Oxoglutarate + CO2 (R00268, EC 1.1.1.42). Catalysed by isocitrate dehydrogenase: CVS48_00350, CVS48_18030.
- 2-Oxoglutarate <=> L-Glutamate. L-Glutamate + NADP+ + H2O <=> 2-Oxoglutarate + Ammonia + NADPH + H+ (R00248, EC 1.4.1.13, 1.4.1.3, 1.4.1.4). Catalysed by glutamate dehydrogenase (NAD(P)+): CVS48_17340; glutamate dehydrogenase (NADP+): CVS48_07595; glutamate synthase (NADPH) large chain: CVS48_05015; glutamate synthase (NADPH) small chain: gltD (CVS48_05020).
- 5-Oxopentanoate <=> Glutarate. 5-Oxopentanoate + NAD+ + H2O <=> Glutarate + NADH + H+ (R02401, EC 1.2.1.20). Catalysed by succinate-semialdehyde dehydrogenase / glutarate-semialdehyde dehydrogenase: CVS48_05610, CVS48_06480, gabD (CVS48_08935), gabD (CVS48_23705).
- Glutarate <=> Glutaryl-CoA. Glutarate + Succinyl-CoA <=> Glutaryl-CoA + Succinate (R13035, EC 2.8.3.-). Catalysed by glutaryl-CoA transferase: CVS48_03960.
- Glutaryl-CoA <=> Crotonoyl-CoA. Glutaryl-CoA + Electron-transferring flavoprotein <=> Crotonoyl-CoA + Reduced electron-transferring flavoprotein + CO2 (R02488, EC 1.3.8.6). Catalysed by glutaryl-CoA dehydrogenase: CVS48_13550.
